Ascorbate and aldarate metabolism in Xylella fastidiosa (strain GB514)
Subsystem of Path2Models BMID000000142089, a genome-scale metabolic model of Xylella fastidiosa (strain GB514). It holds 3 reactions and 3 genes.
The model assigns no subsystems; reactions are grouped by the KEGG pathway of their KEGG reaction, so a group may be only a fragment of its pathway. Arrows are two-way because the pipeline did not curate directions.

1. UDP-glucose:NAD+ 6-oxidoreductase, EC 1.1.1.22
   H2O + UDP-D-glucose(2-) + 2 NAD(+) <-> 3 H(+) + 2 NADH(2-) + UDP-alpha-D-glucuronate(3-)  (intracellular)
   Genes: XFLM_11645
   KEGG R00286

2. R07671, EC 2.7.1.69
   ascorbate + Protein N(pi)-phospho-L-histidine <-> Protein histidine + L-ascorbate-6-phosphate  (intracellular)
   Genes: XFLM_08725
   KEGG R07671

3. L-Gulono-1,4-lactone lactonohydrolase, EC 3.1.1.17, 3.1.1.25
   H2O + L-gulono-1,4-lactone <-> H(+) + L-gulonate  (intracellular)
   Genes: XFLM_08220
   KEGG R02933

Genes: XFLM_11645, XFLM_08725, XFLM_08220